One subsystem of KBase model GCF_000023265.1, a genome-scale metabolic model of Acidimicrobium ferrooxidans DSM 10331: 36 reactions and 13 genes.
The model file names no subsystems; reactions are grouped by the subsystem or pathway that their identifiers have in BiGG, VMH, KEGG or MetaCyc, so a group may be only a fragment of its pathway.

1. Butyryl-[acyl-carrier protein]:malonyl-CoA C-acyltransferase(decarboxylating, oxoacyl- and enoyl-reducing and thioester-hydrolysing), EC 1.3.1.10
   NADPH + 2 H+ + But-2-enoyl-[acyl-carrier protein] -> NADP + Butyryl-ACP  (cytosol)
   Genes: AFER_RS05400
   KEGG R04430

2. butyryl-[acyl-carrier protein]:malonyl-[acyl-carrier-protein] C-acyltransferase (decarboxylating), EC 2.3.1.179, 2.3.1.180, 2.3.1.41
   Butyryl-ACP + Malonyl-acyl-carrierprotein- -> CO2 + 3-Oxohexanoyl-[acp] + ACP  (cytosol)
   Genes: AFER_RS05570 and AFER_RS05585
   KEGG R04952

3. (3R)-3-Hydroxyhexanoyl-[acyl-carrier-protein]:NADP+ oxidoreductase, EC 1.1.1.100, 2.3.1.85, 2.3.1.86
   NADP + D-3-Hydroxyhexanoyl-[acp] <-> NADPH + 3-Oxohexanoyl-[acp]  (cytosol)
   Genes: AFER_RS01935 and AFER_RS05575
   KEGG R04953

4. [Acyl-carrier-protein] acetyltransferase
   CoA + H+ + hexadecanoyl-acp <-> Palmitoyl-CoA + ACP  (cytosol)
   Genes: AFER_RS05565

5. Malonyl-CoA:[acyl-carrier-protein] S-malonyltransferase, EC 2.3.1.39, 2.3.1.85, 2.3.1.86
   H+ + Malonyl-CoA + ACP <-> CoA + Malonyl-acyl-carrierprotein-  (cytosol)
   Genes: AFER_RS05565
   KEGG R01626

6. hexanoyl-[acyl-carrier protein]:malonyl-[acyl-carrier-protein] C-acyltransferase (decarboxylating), EC 2.3.1.179, 2.3.1.180, 2.3.1.41
   H+ + Hexanoyl-ACP + Malonyl-acyl-carrierprotein- -> CO2 + 3-oxooctanoyl-acp + ACP  (cytosol)
   Genes: AFER_RS05570 and AFER_RS05585
   KEGG R04957

7. (3R)-3-Hydroxyoctanoyl-[acyl-carrier-protein]:NADP+ oxidoreductase, EC 1.1.1.100, 2.3.1.85, 2.3.1.86
   NADP + (R)-3-Hydroxyoctanoyl-[acyl-carrier protein] <-> NADPH + H+ + 3-oxooctanoyl-acp  (cytosol)
   Genes: AFER_RS01935 and AFER_RS05575
   KEGG R04536

8. acetyl-CoA:[acyl-carrier-protein] S-acetyltransferase, EC 2.3.1.179, 2.3.1.180, 2.3.1.38
   Acetyl-CoA + ACP <-> CoA + Acetyl-ACP  (cytosol)
   Genes: AFER_RS05570 and AFER_RS05585
   KEGG R01624

9. Acyl-[acyl-carrier-protein]:malonyl-[acyl-carrier-protein] C-acyltransferase (decarboxylating), EC 2.3.1.179, 2.3.1.180, 2.3.1.41
   Malonyl-acyl-carrierprotein- + Acetyl-ACP -> CO2 + Acetoacetyl-ACP + ACP  (cytosol)
   Genes: AFER_RS05570 and AFER_RS05585
   KEGG R04355

10. (3R)-3-Hydroxybutanoyl-[acyl-carrier protein]:NADP+ oxidoreductase, EC 1.1.1.100, 2.3.1.85, 2.3.1.86
   NADP + (R)-3-Hydroxybutanoyl-[acyl-carrier protein] <-> NADPH + Acetoacetyl-ACP  (cytosol)
   Genes: AFER_RS01935 and AFER_RS05575
   KEGG R04533

11. fatty-acyl-ACP synthase (n-C14:0ACP), mitochondrial
   H2O + 2 NADP + CO2 + Myristoyl-ACP + ACP -> 2 NADPH + 2 H+ + Dodecanoyl-ACP + Malonyl-acyl-carrierprotein-  (cytosol)

12. dodecanoyl-[acyl-carrier-protein]:malonyl-[acyl-carrier-protein] C-acyltransferase (decarboxylating), EC 2.3.1.179, 2.3.1.180, 2.3.1.41
   Dodecanoyl-ACP + Malonyl-acyl-carrierprotein- -> CO2 + 3-oxotetradecanoyl-acp + ACP  (cytosol)
   Genes: AFER_RS05570 and AFER_RS05585
   KEGG R04726

13. (3R)-3-Hydroxytetradecanoyl-[acyl-carrier-protein]:NADP+ oxidoreductase, EC 1.1.1.100, 2.3.1.85, 2.3.1.86
   NADP + HMA <-> NADPH + 3-oxotetradecanoyl-acp  (cytosol)
   Genes: AFER_RS01935 and AFER_RS05575
   KEGG R04566

14. Decanoyl-[acyl-carrier protein]:malonyl-[acyl-carrier-protein] C-acyltransferase (decarboxylating), EC 2.3.1.179, 2.3.1.180, 2.3.1.41
   Decanoyl-ACP + Malonyl-acyl-carrierprotein- -> CO2 + 3-oxododecanoyl-acp + ACP  (cytosol)
   Genes: AFER_RS05570 and AFER_RS05585
   KEGG R04963

15. (3R)-3-Hydroxydodecanoyl-[acyl-carrier-protein]:NADP+ oxidoreductase, EC 1.1.1.100, 2.3.1.85, 2.3.1.86
   NADP + D-3-Hydroxydodecanoyl-[acp] <-> NADPH + 3-oxododecanoyl-acp  (cytosol)
   Genes: AFER_RS01935 and AFER_RS05575
   KEGG R04964

16. Tetradecanoyl-[acyl-carrier protein]:malonyl-[acyl-carrier-protein] C-acyltransferase (decarboxylating), EC 2.3.1.179, 2.3.1.180, 2.3.1.41
   Myristoyl-ACP + Malonyl-acyl-carrierprotein- -> CO2 + 3-oxohexadecanoyl-acp + ACP  (cytosol)
   Genes: AFER_RS05570 and AFER_RS05585
   KEGG R04968

17. (3R)-3-Hydroxypalmitoyl-[acyl-carrier-protein]:NADP+ oxidoreductase, EC 1.1.1.100, 2.3.1.85, 2.3.1.86
   NADP + R-3-hydroxypalmitoyl-acyl-carrierprotein- <-> NADPH + 3-oxohexadecanoyl-acp  (cytosol)
   Genes: AFER_RS01935 and AFER_RS05575
   KEGG R04543

18. Octanoyl-[acyl-carrier protein]:malonyl-[acyl-carrier-protein] C-acyltransferase (decarboxylating), EC 2.3.1.179, 2.3.1.180, 2.3.1.41
   Octanoyl-ACP + Malonyl-acyl-carrierprotein- -> CO2 + 3-oxodecanoyl-acp + ACP  (cytosol)
   Genes: AFER_RS05570 and AFER_RS05585
   KEGG R04960

19. (3R)-3-Hydroxydecanoyl-[acyl-carrier-protein]:NADP+ oxidoreductase, EC 1.1.1.100, 2.3.1.85, 2.3.1.86
   NADP + (R)-3-Hydroxydecanoyl-[acyl-carrier protein] <-> NADPH + H+ + 3-oxodecanoyl-acp  (cytosol)
   Genes: AFER_RS01935 and AFER_RS05575
   KEGG R04534

20. biotin-carboxyl-carrier-protein:carbon-dioxide ligase (ADP-forming), EC 6.3.4.14
   ATP + H2CO3 + Holo-[carboxylase] <-> ADP + Phosphate + H+ + Carboxybiotin-carboxyl-carrier protein  (cytosol)
   Genes: AFER_RS10855 and AFER_RS03755
   KEGG R04385

21. Dodecanoyl-[acyl-carrier protein]:malonyl-CoA C-acyltransferase(decarboxylating, oxoacyl- and enoyl-reducing), EC 1.3.1.9, 2.3.1.86
   NADH + 2 H+ + (2E)-Dodecenoyl-[acp] -> NAD + Dodecanoyl-ACP  (cytosol)
   Genes: AFER_RS06345
   KEGG R04724

22. Tetradecanoyl-[acyl-carrier protein]:malonyl-CoA C-acyltransferase(decarboxylating, oxoacyl- and enoyl-reducing and thioester-hydrolysing), EC 1.3.1.10, 2.3.1.85
   NADPH + 2 H+ + (2E)-Tetradecenoyl-[acp] -> NADP + Myristoyl-ACP  (cytosol)
   Genes: AFER_RS05400
   KEGG R04967

23. Decanoyl-[acyl-carrier protein]:malonyl-CoA C-acyltransferase(decarboxylating, oxoacyl- and enoyl-reducing), EC 1.3.1.9, 2.3.1.86
   NADH + 2 H+ + (2E)-Decenoyl-[acp] -> NAD + Decanoyl-ACP  (cytosol)
   Genes: AFER_RS06345
   KEGG R04961

24. Decanoyl-[acyl-carrier protein]:malonyl-CoA C-acyltransferase(decarboxylating, oxoacyl- and enoyl-reducing and thioester-hydrolysing), EC 1.3.1.10, 2.3.1.85
   NADPH + 2 H+ + (2E)-Decenoyl-[acp] -> NADP + Decanoyl-ACP  (cytosol)
   Genes: AFER_RS05400
   KEGG R04962

25. Butyryl-[acyl-carrier protein]:malonyl-CoA C-acyltransferase(decarboxylating, oxoacyl- and enoyl-reducing), EC 1.3.1.9, 2.3.1.86
   NADH + 2 H+ + But-2-enoyl-[acyl-carrier protein] -> NAD + Butyryl-ACP  (cytosol)
   Genes: AFER_RS06345
   KEGG R04429

26. rxn07579, EC 1.3.1.-, 1.3.1.9
   NADH + H+ + (2E)-Octadecenoyl-[acp] <-> NAD + Stearoyl-[acyl-carrier protein]  (cytosol)
   Genes: AFER_RS06345
   KEGG R07765

27. fatty-acid--CoA ligase (hexadecenoate), peroxisomal
   ATP + CoA + hexadecenoate -> PPi + AMP + Hexadecenoyl-CoA  (cytosol)
   Genes: AFER_RS05265 and AFER_RS07040 and AFER_RS05895 and AFER_RS03005

28. Hexanoyl-[acyl-carrier protein]:oxoacyl- and enoyl-reducing and thioester-hydrolysing), EC 1.3.1.10, 1.3.1.39, 2.3.1.85
   NADPH + H+ + (2E)-Hexenoyl-[acp] -> NADP + Hexanoyl-ACP  (cytosol)
   Genes: AFER_RS05400
   KEGG R04956

29. Octanoyl-[acyl-carrier protein]:malonyl-CoA C-acyltransferase(decarboxylating, oxoacyl- and enoyl-reducing), EC 1.3.1.9, 2.3.1.86
   NADH + H+ + (2E)-Octenoyl-[acp] -> NAD + Octanoyl-ACP  (cytosol)
   Genes: AFER_RS06345
   KEGG R04958

30. Palmitate:CoA ligase (AMP-forming), EC 6.2.1.3
   ATP + CoA + Palmitate -> PPi + AMP + H+ + Palmitoyl-CoA  (cytosol)
   Genes: AFER_RS05265 and AFER_RS07040 and AFER_RS05895 and AFER_RS03005
   KEGG R01280

31. Hexadecanoyl-[acyl-carrier protein:malonyl-CoA C-acyltransferase(decarboxylating, oxoacyl- and enoyl-reducing and thioester-hydrolysing), EC 1.3.1.10, 2.3.1.85
   NADPH + H+ + (2E)-Hexadecenoyl-[acp] -> NADP + hexadecanoyl-acp  (cytosol)
   Genes: AFER_RS05400
   KEGG R04970

32. Dodecanoyl-[acyl-carrier protein]: malonyl-CoA C-acyltransferase(decarboxylating, oxoacyl- and enoyl-reducing and thioester-hydrolysing), EC 1.3.1.10, 1.3.1.39, 2.3.1.85
   NADPH + 2 H+ + (2E)-Dodecenoyl-[acp] -> NADP + Dodecanoyl-ACP  (cytosol)
   Genes: AFER_RS05400
   KEGG R04725

33. Hexadecanoyl-[acyl-carrier protein]:malonyl-CoA C-acyltransferase(decarboxylating, oxoacyl- and enoyl-reducing), EC 1.3.1.9, 2.3.1.86
   NADH + H+ + (2E)-Hexadecenoyl-[acp] -> NAD + hexadecanoyl-acp  (cytosol)
   Genes: AFER_RS06345
   KEGG R04969

34. Tetradecanoyl-[acyl-carrier protein]:malonyl-CoA C-acyltransferase(decarboxylating, oxoacyl- and enoyl-reducing), EC 1.3.1.9, 2.3.1.86
   NADH + 2 H+ + (2E)-Tetradecenoyl-[acp] -> NAD + Myristoyl-ACP  (cytosol)
   Genes: AFER_RS06345
   KEGG R04966

35. Octanoyl-[acyl-carrier protein]:malonyl-CoA C-acyltransferase(decarboxylating, oxoacyl- and enoyl-reducing and thioester-hydrolysing), EC 1.3.1.10, 1.3.1.39, 2.3.1.85
   NADPH + H+ + (2E)-Octenoyl-[acp] -> NADP + Octanoyl-ACP  (cytosol)
   Genes: AFER_RS05400
   KEGG R04959

36. Hexanoyl-[acyl-carrier protein]:malonyl-CoA C-acyltransferase(decarboxylating, oxoacyl- and enoyl-reducing), EC 1.3.1.9, 2.3.1.86
   NADH + H+ + (2E)-Hexenoyl-[acp] -> NAD + Hexanoyl-ACP  (cytosol)
   Genes: AFER_RS06345
   KEGG R04955

Genes: AFER_RS05400, AFER_RS05570, AFER_RS05585, AFER_RS10855, AFER_RS03755, AFER_RS06345, AFER_RS05565, AFER_RS01935, AFER_RS05575, AFER_RS05265, AFER_RS07040, AFER_RS05895, AFER_RS03005

Subsystem: Fatty acid biosynthesis